B_eggerthii (behzadk/ParaGEM): Transport, extracellular
Organism: an organism or community that the file does not name
31 reactions and 14 genes.
The model file names no subsystems; reactions are grouped by the subsystem or pathway that their identifiers have in BiGG, VMH, KEGG or MetaCyc, so a group may be only a fragment of its pathway.

- Acetaldehyde [extracellular space] <=> Acetaldehyde [cytosol]. Acetaldehyde reversible transport, spontaneous (no gene).
- 2-Oxoglutarate [extracellular space] + H+ [extracellular space] <=> 2-Oxoglutarate [cytosol] + H+ [cytosol]. 2 oxoglutarate reversible transport via symport, no gene assigned.
- L-Aspartate [extracellular space] + 3 H+ [extracellular space] => L-Aspartate [cytosol] + 3 H+ [cytosol]. L-asparate transport via proton symport (3 H), encoded by EEC54097_1.
- CO2 [extracellular space] <=> CO2 [cytosol]. CO2 transporter via diffusion, spontaneous (no gene).
- Deoxyadenosine [extracellular space] + H+ [extracellular space] => Deoxyadenosine [cytosol] + H+ [cytosol]. Deoxyadenosine transport in via proton symport, encoded by EEC54189_1.
- Deoxycytidine [extracellular space] + H+ [extracellular space] => Deoxycytidine [cytosol] + H+ [cytosol]. Deoxycytidine transport in via proton symport, encoded by EEC54189_1.
- Deoxyguanosine [extracellular space] + H+ [extracellular space] => Deoxyguanosine [cytosol] + H+ [cytosol]. Deoxyguanosine transport in via proton symport, encoded by EEC54189_1.
- Deoxyinosine [extracellular space] + H+ [extracellular space] => Deoxyinosine [cytosol] + H+ [cytosol]. Deoxyinosine transport in via proton symport, encoded by EEC54189_1.
- ATP [cytosol] + H2O [cytosol] + Deoxyribose [extracellular space] => ADP [cytosol] + H+ [cytosol] + Phosphate [cytosol] + Deoxyribose [cytosol]. Deoxyribose transport via ABC system, no gene assigned.
- Deoxyuridine [extracellular space] + H+ [extracellular space] => Deoxyuridine [cytosol] + H+ [cytosol]. Deoxyuridine transport in via proton symport, encoded by EEC54189_1.
- Ethanolamine [extracellular space] <=> Ethanolamine [cytosol]. Ethanolamine transport via diffusion  extracellular, no gene assigned.
- L-Fucose [extracellular space] + H+ [extracellular space] <=> L-Fucose [cytosol] + H+ [cytosol]. L-fucose transport via proton symport, encoded by EEC55616_1.
- Fumarate [extracellular space] + 3 H+ [extracellular space] => Fumarate [cytosol] + 3 H+ [cytosol]. Fumarate transport via proton symport (3 H), encoded by EEC54097_1.
- D-Glucose [extracellular space] + H+ [extracellular space] => D-Glucose [cytosol] + H+ [cytosol]. D-glucose transport in via proton symport, encoded by EEC53599_1.
- Glycolate [extracellular space] + H+ [extracellular space] <=> Glycolate [cytosol] + H+ [cytosol]. Glycolate transport via proton symport, reversible, no gene assigned.
- Guanosine [extracellular space] + H+ [extracellular space] => Guanosine [cytosol] + H+ [cytosol]. Guanosine transport in via proton symport, encoded by EEC54189_1.
- H2O [extracellular space] <=> H2O [cytosol]. H2O transport via diffusion, encoded by EEC54803_1 (can also be spontaneous).
- Hydrogen sulfide [extracellular space] <=> Hydrogen sulfide [cytosol]. H2St, spontaneous (no gene).
- H+ [extracellular space] + Potassium [extracellular space] => H+ [cytosol] + Potassium [cytosol]. Potassium reversible transport  via proton symport, encoded by EEC53314_1 or EEC54348_1.
- H+ [extracellular space] + Lactose [extracellular space] <=> H+ [cytosol] + Lactose [cytosol]. Lactose transport via proton symport, no gene assigned.
- 3 H+ [extracellular space] + L-Malate [extracellular space] => 3 H+ [cytosol] + L-Malate [cytosol]. Malate transport via proton symport (3 H), encoded by EEC54097_1.
- Sodium [cytosol] + H+ [extracellular space] => H+ [cytosol] + Sodium [extracellular space]. Sodium proton antiporter  HNA is 11, encoded by EEC53576_1 or EEC53745_1 or EEC54028_1.
- Ammonium [extracellular space] <=> Ammonium [cytosol]. Ammonia reversible transport, encoded by EEC52896_1 (can also be spontaneous).
- Nitric oxide [extracellular space] <=> Nitric oxide [cytosol]. NO transport (diffusion), no gene assigned.
- H+ [extracellular space] + Phosphate [extracellular space] <=> H+ [cytosol] + Phosphate [cytosol]. Phosphate reversible transport via symport, encoded by EEC53844_1.
- H+ [extracellular space] + L-Proline [extracellular space] <=> H+ [cytosol] + L-Proline [cytosol]. L proline reversible transport via proton symport, encoded by EEC52231_1.
- 2 Sodium [extracellular space] + Sulfate [extracellular space] => 2 Sodium [cytosol] + Sulfate [cytosol]. SO4t4 2, encoded by EEC54134_1.
- Spermidine [cytosol] + H+ [extracellular space] => H+ [cytosol] + Spermidine [extracellular space]. Spermidine transport out via proton antiport, no gene assigned.
- 3 H+ [extracellular space] + Succinate [extracellular space] => 3 H+ [cytosol] + Succinate [cytosol]. Succintate transport via proton symport (3 H), encoded by EEC54097_1.
- H+ [extracellular space] + Uridine [extracellular space] => H+ [cytosol] + Uridine [cytosol]. Uridine transport in via proton symport, encoded by EEC54189_1.
- H+ [extracellular space] + Xanthosine [extracellular space] <=> H+ [cytosol] + Xanthosine [cytosol]. Xanthosine transport in via proton symport, encoded by EEC54189_1.